One subsystem of Path2Models BMID000000141279, a genome-scale metabolic model of Melissococcus plutonius (strain DAT561): 12 reactions and 10 genes.
The model assigns no subsystems; reactions are grouped by the KEGG pathway of their KEGG reaction, so a group may be only a fragment of its pathway. Arrows are two-way because the pipeline did not curate directions.

1. D-fructose-1,6-bisphosphate D-glyceraldehyde-3-phosphate-lyase (glycerone-phosphate-forming), EC 4.1.2.13
   D-fructofuranose 1,6-bisphosphate(4-) ⇌ D-glyceraldehyde 3-phosphate + glycerone phosphate  (intracellular)
   Genes: MPD5_0750
   KEGG R01068, R01070

2. D-glyceraldehyde-3-phosphate:NAD+ oxidoreductase (phosphorylating), EC 1.2.1.12, 1.2.1.13, 1.2.1.59
   H(+) + NADH(2-) + 3-phosphonato-D-glyceroyl phosphate(4-) ⇌ D-glyceraldehyde 3-phosphate + NAD(+) + phosphate  (intracellular)
   Genes: MPD5_0809 or MPD5_1060
   KEGG R01061

3. D-glyceraldehyde-3-phosphate aldose-ketose-isomerase, EC 5.3.1.1
   glycerone phosphate ⇌ D-glyceraldehyde 3-phosphate  (intracellular)
   Genes: MPD5_1058
   KEGG R01015

4. D-glyceraldehyde-3-phosphate:NADP+ oxidoreductase (phosphorylating), EC 1.2.1.13, 1.2.1.59
   H(+) + 3-phosphonato-D-glyceroyl phosphate(4-) + NADPH ⇌ NADP(+) + D-glyceraldehyde 3-phosphate + phosphate  (intracellular)
   Genes: MPD5_0809 or MPD5_1060
   KEGG R01063

5. (S)-malate:NAD+ oxidoreductase (decarboxylating), EC 1.1.1.38, 1.1.1.39, 1.1.1.40, 4.1.1.3
   NAD(+) + (S)-malate ⇌ NADH(2-) + CO(2) + pyruvate  (intracellular)
   Genes: MPD5_1778
   KEGG R00214

6. L-Alanine:2-oxoglutarate aminotransferase, EC 2.6.1.2
   pyruvate + L-glutamate ⇌ 2-oxoglutarate + L-alanine zwitterion  (intracellular)
   Genes: MPD5_0977
   KEGG R00258

7. L-Aspartate:2-oxoglutarate aminotransferase, EC 2.6.1.1
   oxaloacetate + L-glutamate ⇌ 2-oxoglutarate + L-aspartate(1-)  (intracellular)
   Genes: MPD5_0977
   KEGG R00355

8. Sedoheptulose 1,7-bisphosphate D-glyceraldehyde-3-phosphate-lyase, EC 4.1.2.-, 4.1.2.13
   D-erythrose 4-phosphate(2-) + glycerone phosphate ⇌ sedoheptulose 1,7-bisphosphate(4-)  (intracellular)
   Genes: MPD5_0750
   KEGG R01829

9. ATP:3-phospho-D-glycerate 1-phosphotransferase, EC 2.7.2.3
   3-phosphonato-D-glyceroyl phosphate(4-) + ADP ⇌ 3-phospho-D-glycerate + ATP  (intracellular)
   Genes: MPD5_1059
   KEGG R01512

10. D-Ribulose-5-phosphate 3-epimerase, EC 5.1.3.1
   D-xylulose 5-phosphate(2-) ⇌ D-ribulose 5-phosphate(2-)  (intracellular)
   Genes: MPD5_0230
   KEGG R01529

11. D-ribose-5-phosphate aldose-ketose-isomerase, EC 5.3.1.20, 5.3.1.6
   D-ribulose 5-phosphate(2-) ⇌ D-ribose 5-phosphate  (intracellular)
   Genes: MPD5_0215
   KEGG R01056

12. D-Fructose-1,6-bisphosphate 1-phosphohydrolase, EC 3.1.3.11
   H2O + D-fructofuranose 1,6-bisphosphate(4-) ⇌ beta-D-fructofuranose 6-phosphate(2-) + phosphate  (intracellular)
   Genes: MPD5_0617
   KEGG R00762, R04780

Genes: MPD5_0750, MPD5_0809, MPD5_1060, MPD5_1058, MPD5_1059, MPD5_0215, MPD5_0230, MPD5_0977, MPD5_1778, MPD5_0617

Subsystem: Carbon fixation in photosynthetic organisms